MLST|Purine conversions in an organism or community that the file does not name
Subsystem of AAA027M14Balanced (celawson87/reverseEcology), a genome-scale metabolic model of an organism or community that the file does not name. It holds 3 reactions and 1 gene.

reaction | equation | compartment | EC | gene rule | PMID
ATP:(d)GMP phosphotransferase | ATP + GMP ⇌ ADP + GDP | cytoplasm | 2.7.4.8 | kb|g.236162.CDS.609 | -
guanylate kinase (GMP:dATP) | GMP + dATP ⇌ GDP + dADP | cytoplasm | 2.7.4.8 | kb|g.236162.CDS.609 | -
ATP:(d)GMP phosphotransferase | ATP + dGMP ⇌ ADP + dGDP | cytoplasm | 2.7.4.12, 2.7.4.8 | kb|g.236162.CDS.609 | -